Glycine, serine and threonine metabolism in Kamptonema formosum PCC 10802
Subsystem of Oscillatoria_sp__PCC_10802_net_KBase_model (jackmeersman/ComputationalBiologyResearch), a genome-scale metabolic model of Kamptonema formosum PCC 10802. It holds 21 reactions and 28 genes.
The model file names no subsystems; reactions are grouped by the subsystem or pathway that their identifiers have in BiGG, VMH, KEGG or MetaCyc, so a group may be only a fragment of its pathway.

1. ATP:L-aspartate 4-phosphotransferase, EC 2.7.2.4
   ATP + L-Aspartate <=> ADP + 4-Phospho-L-aspartate  (cytosol_0)
   Genes: ((kb|g.30872.CDS.3255)) or ((kb|g.30872.CDS.4924 or kb|g.30872.CDS.1724))

2. L-Aspartate-4-semialdehyde:NADP+ oxidoreductase (phosphorylating), EC 1.2.1.11
   NADPH + H+ + 4-Phospho-L-aspartate => NADP + Phosphate + L-Aspartate4-semialdehyde  (cytosol_0)
   Genes: ((kb|g.30872.CDS.25)) or ((kb|g.30872.CDS.25))

3. L-Homoserine:NAD+ oxidoreductase, EC 1.1.1.3
   NAD + L-Homoserine <=> NADH + H+ + L-Aspartate4-semialdehyde  (cytosol_0)
   Genes: ((kb|g.30872.CDS.1780)) or ((kb|g.30872.CDS.1780))

4. L-Homoserine:NADP+ oxidoreductase, EC 1.1.1.3
   NADP + L-Homoserine <=> NADPH + H+ + L-Aspartate4-semialdehyde  (cytosol_0)
   Genes: ((kb|g.30872.CDS.1780)) or ((kb|g.30872.CDS.1780))

5. D-Glycerate:NADP+ 2-oxidoreductase, EC 1.1.1.79, 1.1.1.81
   NADP + Glycerate <=> NADPH + H+ + Hydroxypyruvate  (cytosol_0)
   Genes: ((kb|g.30872.CDS.5069)) or ((kb|g.30872.CDS.5069))

6. D Glycerate NAD 2 oxidoreductase, EC 1.1.1.26, 1.1.1.29, 1.1.1.81
   NAD + Glycerate <=> NADH + H+ + Hydroxypyruvate  (cytosol_0)
   Genes: ((kb|g.30872.CDS.5069)) or ((kb|g.30872.CDS.5069)) or ((kb|g.30872.CDS.5069))

7. ATP:L-homoserine O-phosphotransferase, EC 2.7.1.39
   ATP + L-Homoserine <=> ADP + H+ + O-Phospho-L-homoserine  (cytosol_0)
   Genes: kb|g.30872.CDS.3844

8. O phospho L homoserine phosphate lyase adding waterL threonine forming, EC 4.2.3.1, 4.2.99.2
   H2O + O-Phospho-L-homoserine => Phosphate + L-Threonine  (cytosol_0)
   Genes: kb|g.30872.CDS.7071 or kb|g.30872.CDS.2781

9. L threonine ammonia lyase 2 oxobutanoate forming, EC 4.3.1.19
   L-Threonine => NH3 + 2-Oxobutyrate  (cytosol_0)
   Genes: kb|g.30872.CDS.427

10. L-Threonine:NAD+ oxidoreductase, EC 1.1.1.103
   NAD + L-Threonine <=> NADH + H+ + L-2-Amino-acetoacetate  (cytosol_0)
   Genes: ((kb|g.30872.CDS.7490)) or ((kb|g.30872.CDS.7490))

11. L threonine acetaldehyde lyase glycine forming, EC 4.1.2.5
   L-Threonine <=> Glycine + Acetaldehyde  (cytosol_0)
   Genes: kb|g.30872.CDS.2322

12. 5,10-Methylenetetrahydrofolate:glycine hydroxymethyltransferase, EC 2.1.2.1
   H2O + Glycine + 5-10-Methylenetetrahydrofolate <=> L-Serine + Tetrahydrofolate  (cytosol_0)
   Genes: kb|g.30872.CDS.6660

13. L serine hydro lyase adding 1 C indol 3 ylglycerol 3 phosphate L tryptophan and glyceraldehyde 3 phosphate forming, EC 4.2.1.20
   L-Serine + Indoleglycerol phosphate => H2O + L-Tryptophan + Glyceraldehyde3-phosphate  (cytosol_0)
   Genes: ((kb|g.30872.CDS.4016) and (kb|g.30872.CDS.735)) or ((kb|g.30872.CDS.4315))

14. S aminomethyldihydrolipoylprotein 6S tetrahydrofolate aminomethyltransferase ammonia forming, EC 2.1.2.10
   Tetrahydrofolate + S-Aminomethyldihydrolipoylprotein => NH3 + 5-10-Methylenetetrahydrofolate + Dihydrolipolprotein  (cytosol_0)
   Genes: ((kb|g.30872.CDS.7286) and (kb|g.30872.CDS.7193)) or ((kb|g.30872.CDS.8816))

15. dihydrolipoylprotein:NAD+ oxidoreductase, EC 1.8.1.4
   NAD + Dihydrolipolprotein <=> NADH + H+ + Lipoylprotein  (cytosol_0)
   Genes: ((kb|g.30872.CDS.6529)) or ((kb|g.30872.CDS.7286) and (kb|g.30872.CDS.7601)) or ((kb|g.30872.CDS.7286))

16. glycine lipoylprotein oxidoreductase decarboxylating and acceptor aminomethylating, EC 1.4.4.2
   Glycine + H+ + Lipoylprotein => CO2 + S-Aminomethyldihydrolipoylprotein  (cytosol_0)
   Genes: kb|g.30872.CDS.7601

17. glycine oxygen oxidoreductase deaminating, EC 1.4.3.19, 1.4.3.2, 1.4.3.3
   H2O + O2 + Glycine => NH3 + H2O2 + Glyoxalate  (cytosol_0)
   Genes: kb|g.30872.CDS.5302

18. L-Arginine:glycine amidinotransferase, EC 2.1.4.1
   Glycine + L-Arginine <=> Ornithine + Glycocyamine  (cytosol_0)
   Genes: kb|g.30872.CDS.6017

19. rxn12191, EC 1.1.1.-, 1.1.1.1
   NADP + Choline <=> NADPH + H+ + Betaine aldehyde  (cytosol_0)
   Genes: kb|g.30872.CDS.7299 or kb|g.30872.CDS.685 or kb|g.30872.CDS.2449

20. choline dehydrogenase, EC 1.1.1.1
   NAD + Choline <=> NADH + H+ + Betaine aldehyde  (cytosol_0)
   Genes: ((kb|g.30872.CDS.414)) or ((kb|g.30872.CDS.7299 or kb|g.30872.CDS.2449 or kb|g.30872.CDS.685))

21. 3-Phospho-D-glycerate:NAD+ 2-oxidoreductase, EC 1.1.1.95
   NAD + 3-Phosphoglycerate <=> NADH + H+ + 3-Phosphonooxypyruvate  (cytosol_0)
   Genes: kb|g.30872.CDS.1874

Genes: kb|g.30872.CDS.6529, kb|g.30872.CDS.7286, kb|g.30872.CDS.7601, kb|g.30872.CDS.3255, kb|g.30872.CDS.4924, kb|g.30872.CDS.1724, kb|g.30872.CDS.6660, kb|g.30872.CDS.5302, kb|g.30872.CDS.1780, kb|g.30872.CDS.25, kb|g.30872.CDS.427, kb|g.30872.CDS.5069, kb|g.30872.CDS.3844, kb|g.30872.CDS.6017, kb|g.30872.CDS.7299, kb|g.30872.CDS.685, kb|g.30872.CDS.2449, kb|g.30872.CDS.7071, kb|g.30872.CDS.2781, kb|g.30872.CDS.1874, kb|g.30872.CDS.7193, kb|g.30872.CDS.8816, kb|g.30872.CDS.7490, kb|g.30872.CDS.2322, kb|g.30872.CDS.414, kb|g.30872.CDS.4016, kb|g.30872.CDS.735, kb|g.30872.CDS.4315